One subsystem of iSG_2 (TrinhLab/ctherm-gem), a genome-scale metabolic model of an organism or community that the file does not name: 22 reactions and 24 genes.
The model file names no subsystems; reactions are grouped by the subsystem or pathway that their identifiers have in BiGG, VMH, KEGG or MetaCyc, so a group may be only a fragment of its pathway.

1. Acetylornithine transaminase, EC 2.6.1.11
   N2-Acetyl-L-ornithine + 2-Oxoglutarate <-> N-Acetyl-L-glutamate 5-semialdehyde + L-Glutamate  (cytosol)
   Genes: CLO1313_RS12990

2. N-acetyl-g-glutamyl-phosphate reductase, EC 1.2.1.38
   N-Acetyl-L-glutamate 5-semialdehyde + NADP+ + Phosphate <-> N-Acetyl-L-glutamyl 5-phosphate + H+ + NADPH  (cytosol)
   Genes: CLO1313_RS12975

3. N-acetylglutamate synthase, EC 2.3.1.1
   Acetyl-CoA + L-Glutamate -> N-Acetyl-L-glutamate + CoA + H+  (cytosol)
   Genes: CLO1313_RS10900

4. Acetylglutamate kinase, EC 2.7.2.8
   N-Acetyl-L-glutamate + ATP -> N-Acetyl-L-glutamyl 5-phosphate + ADP  (cytosol)
   Genes: argB

5. L erythro 4 Hydroxyglutamate2 oxoglutarate aminotransferase, EC 2.6.1.23
   2-Oxoglutarate + L erythro 4 Hydroxyglutamate <-> D-4-Hydroxy-2-oxoglutarate + L-Glutamate  (cytosol)
   Genes: CLO1313_RS07420 or CLO1313_RS09395 or CLO1313_RS01930 or CLO1313_RS08370

6. Glutamate 5-kinase, EC 2.7.2.11
   ATP + L-Glutamate -> ADP + L-Glutamate 5-phosphate  (cytosol)
   Genes: proB

7. Glutamate-5-semialdehyde dehydrogenase, EC 1.2.1.41
   L-Glutamate 5-phosphate + H+ + NADPH -> L-Glutamate 5-semialdehyde + NADP+ + Phosphate  (cytosol)
   Genes: CLO1313_RS09950

8. L-glutamate 5-semialdehyde dehydratase (spontaneous)
   L-Glutamate 5-semialdehyde <-> 1-Pyrroline-5-carboxylate + H2O  (cytosol)

9. Pyrroline-5-carboxylate reductase, EC 1.5.1.2
   1-Pyrroline-5-carboxylate + 2 H+ + NADPH -> NADP+ + L-Proline  (cytosol)
   Genes: CLO1313_RS07825

10. Proline oxidase  NAD, EC 1.5.1.2, 1.5.99.8
   1-Pyrroline-5-carboxylate + 2 H+ + NADH -> NAD+ + L-Proline  (cytosol)
   Genes: CLO1313_RS07825

11. Adenosylmethionine decarboxylase, EC 4.1.1.50
   S-Adenosyl-L-methionine + H+ -> S-Adenosylmethioninamine + CO2  (cytosol)
   Genes: CLO1313_RS07620

12. Aminopropylcadaverine synthase, EC 2.5.1, 2.5.1.16
   1,5-Diaminopentane + S-Adenosylmethioninamine -> 5-Methylthioadenosine + N-3-aminopropyl-1,5-diaminopentane  (cytosol)
   Genes: CLO1313_RS07720

13. 5  methylthioadenosine phosphorylase, EC 2.4.2.28
   5-Methylthioadenosine + Phosphate <-> 5-Methylthio-5-deoxy-D-ribose 1-phosphate + Adenine  (cytosol)
   Genes: CLO1313_RS08105

14. 5-methylthioribose-1-phosphate isomerase, EC 5.3.1.23
   5-Methylthio-5-deoxy-D-ribose 1-phosphate <-> 5-Methylthio-5-deoxy-D-ribulose 1-phosphate  (cytosol)
   Genes: mtnA

15. Spermidine synthase, EC 2.5.1.16
   S-Adenosylmethioninamine + Putrescine -> 5-Methylthioadenosine + H+ + Spermidine  (cytosol)
   Genes: CLO1313_RS07720

16. Agmatinase, EC 3.5.3.11
   Agmatine + H2O -> Putrescine + Urea  (cytosol)
   Genes: speB

17. Carbamoyl-phosphate synthase (glutamine-hydrolysing), EC 6.3.5.5
   2 ATP + CO2 + L-Glutamine + H2O -> 2 ADP + Carbamoyl phosphate + L-Glutamate + 2 H+ + Phosphate  (cytosol)
   Genes: CLO1313_RS13000 or CLO1313_RS12995 or CLO1313_RS06440 or CLO1313_RS06435

18. Ornithine carbamoyltransferase, EC 2.1.3.3
   Carbamoyl phosphate + L Ornithine <-> L-Citrulline + H+ + Phosphate  (cytosol)
   Genes: argF

19. Argininosuccinate synthase, EC 6.3.4.5
   L-Aspartate + ATP + L-Citrulline <-> AMP + N(omega)-(L-Arginino)succinate + H+ + Diphosphate  (cytosol)
   Genes: CLO1313_RS10405

20. Argininosuccinate lyase, EC 4.3.2.1
   N(omega)-(L-Arginino)succinate <-> L-Arginine + Fumarate  (cytosol)
   Genes: argH

21. N4 AcetylaminobutanalNAD oxidoreductase, EC 1.2.1.3
   H2O + N4 Acetylaminobutanal + NAD+ <-> 4 Acetamidobutanoate + H+ + NADH  (cytosol)
   Genes: CLO1313_RS14795

22. Ornithine Decarboxylase, EC 4.1.1.17
   L Ornithine -> CO2 + Putrescine  (cytosol)

Genes: argB, CLO1313_RS10900, CLO1313_RS12990, CLO1313_RS07620, speB, CLO1313_RS12975, CLO1313_RS07720, argH, CLO1313_RS10405, CLO1313_RS13000, CLO1313_RS12995, CLO1313_RS06440, CLO1313_RS06435, CLO1313_RS07420, CLO1313_RS09395, CLO1313_RS01930, CLO1313_RS08370, CLO1313_RS09950, proB, CLO1313_RS08105, mtnA, CLO1313_RS14795, argF, CLO1313_RS07825

Subsystem: Arginine and proline metabolism